SI3_iJN1411final_flux_w_rhamnolipid_biosynthesis (liaochen1988/Source_code_for_Pseudomonas_Metabolomics_Paper): Alginate biosynthesis
Organism: Pseudomonas putida KT2440
32 reactions and 12 genes.
The model file names no subsystems; reactions are grouped by the subsystem or pathway that their identifiers have in BiGG, VMH, KEGG or MetaCyc, so a group may be only a fragment of its pathway.

- GDP D mannose + H2O + 2 NAD+ → GDP D mannuronate + 3 H + 2 Nicotinamide adenine dinucleotide reduced in the cytosol. GDP mannose 6 dehydrogenase (EC 1.1.1.132), encoded by PP_1288.
- 5 GDP D mannuronate [cytosol] + H2O [cytosol] → 5 GDP [cytosol] + 5 H [periplasm] + Prealginate KT2440 beta 1 4 linked copolymers of beta D mannuronic acid 5 units [periplasm]. Prealginate biosynthesis from KT2440, encoded by PP_1286 and PP_1287 and PP_1285 and PP_1282.
- Acetyl CoA [cytosol] + Prealginate KT2440 beta 1 4 linked copolymers of beta D mannuronic acid 5 units [periplasm] → CoA [cytosol] + polymer 5 units of D mannuronate 1units acetylated [periplasm]. O Acetylation of Alginate 2 units acetyl coa dependent, encoded by PP_1278 and PP_1280 and PP_1279.
- polymer 5 units of D mannuronate 1units acetylated ⇌ alginate 1 units of acetylated D mannuronate and 4 units of L guluronate in the periplasm. Alginate C5 mannuronate epimerase, encoded by PP_1283.
- alginate 1 units of acetylated D mannuronate and 4 units of L guluronate [periplasm] → alginate 1 units of acetylated D mannuronate and 4 units of L guluronate [extra_organism]. Alginate secretion AlgE dependent, encoded by PP_1284.
- 2 Acetyl CoA [cytosol] + Prealginate KT2440 beta 1 4 linked copolymers of beta D mannuronic acid 5 units [periplasm] → 2 CoA [cytosol] + polymer 5 units of D mannuronate 2 units acetylated [periplasm]. O Acetylation of Alginate 2 units acetyl coa dependent, encoded by PP_1280 and PP_1279.
- polymer 5 units of D mannuronate 2 units acetylated ⇌ alginate 2 units of acetylated D mannuronate and 3 units of L guluronate in the periplasm. Alginate C5 mannuronate epimerase, encoded by PP_1283.
- alginate 2 units of acetylated D mannuronate and 3 units of L guluronate [periplasm] → alginate 2 units of acetylated D mannuronate and 3 units of L guluronate [extra_organism]. Alginate secretion AlgE dependent, encoded by PP_1284.
- 3 Acetyl CoA [cytosol] + Prealginate KT2440 beta 1 4 linked copolymers of beta D mannuronic acid 5 units [periplasm] → 3 CoA [cytosol] + polymer 5 units of D mannuronate 3 units acetylated [periplasm]. O Acetylation of Alginate 3 units acetyl coa dependent, encoded by PP_1278 and PP_1280 and PP_1279.
- polymer 5 units of D mannuronate 3 units acetylated ⇌ alginate 3 units of acetylated D mannuronate and 2 units of L guluronate in the periplasm. Alginate C5 mannuronate epimerase, encoded by PP_1283.
- alginate 3 units of acetylated D mannuronate and 2 units of L guluronate [periplasm] → alginate 3 units of acetylated D mannuronate and 2 units of L guluronate [extra_organism]. Alginate secretion AlgE dependent, encoded by PP_1284.
- 4 Acetyl CoA [cytosol] + Prealginate KT2440 beta 1 4 linked copolymers of beta D mannuronic acid 5 units [periplasm] → 4 CoA [cytosol] + polymer 5 units of D mannuronate 4 units acetylated [periplasm]. O Acetylation of Alginate 4 units acetyl coa dependent, encoded by PP_1278 and PP_1280 and PP_1279.
- polymer 5 units of D mannuronate 4 units acetylated ⇌ alginate 4 units of acetylated D mannuronate and one unit of L guluronate in the periplasm. Alginate C5 mannuronate epimerase, encoded by PP_1283.
- alginate 4 units of acetylated D mannuronate and one unit of L guluronate [periplasm] → alginate 4 units of acetylated D mannuronate and one unit of L guluronate [extra_organism]. Alginate secretion AlgE dependent, encoded by PP_1284.
- 5 Acetyl CoA [cytosol] + Prealginate KT2440 beta 1 4 linked copolymers of beta D mannuronic acid 5 units [periplasm] → Alginate 5 units of D mannuronate completelly acetylated [periplasm] + 5 CoA [cytosol]. O Acetylation of Alginate 5 units acetyl coa dependent, encoded by PP_1278 and PP_1280 and PP_1279.
- Alginate 5 units of D mannuronate completelly acetylated [periplasm] → Alginate 5 units of D mannuronate completelly acetylated [extra_organism]. Alginate secretion AlgE dependent, encoded by PP_1284.
- Prealginate KT2440 beta 1 4 linked copolymers of beta D mannuronic acid 5 units ⇌ beta 1 4 glycosidic 4 beta D mannuronic 1 L guluronic acid in the periplasm. Alginate C5 mannuronate epimerase, encoded by PP_1283.
- beta 1 4 glycosidic 4 beta D mannuronic 1 L guluronic acid [periplasm] → beta 1 4 glycosidic 4 beta D mannuronic 1 L guluronic acid [extra_organism]. Alginate secretion AlgE dependent, encoded by PP_1284.
- Prealginate KT2440 beta 1 4 linked copolymers of beta D mannuronic acid 5 units ⇌ beta 1 4 glycosidic 3 beta D mannuronic 2 L guluronic acid in the periplasm. Alginate C5 mannuronate epimerase, encoded by PP_1283.
- beta 1 4 glycosidic 3 beta D mannuronic 2 L guluronic acid [periplasm] → beta 1 4 glycosidic 3 beta D mannuronic 2 L guluronic acid [extra_organism]. Alginate secretion AlgE dependent, encoded by PP_1284.
- Prealginate KT2440 beta 1 4 linked copolymers of beta D mannuronic acid 5 units ⇌ beta 1 4 glycosidic 2 beta D mannuronic 3 L guluronic acid in the periplasm. Alginate C5 mannuronate epimerase, encoded by PP_1283.
- beta 1 4 glycosidic 2 beta D mannuronic 3 L guluronic acid [periplasm] → beta 1 4 glycosidic 2 beta D mannuronic 3 L guluronic acid [extra_organism]. Alginate secretion AlgE dependent, encoded by PP_1284.
- Prealginate KT2440 beta 1 4 linked copolymers of beta D mannuronic acid 5 units ⇌ beta 1 4 glycosidic 1 beta D mannuronic 4 L guluronic acid in the periplasm. Alginate C5 mannuronate epimerase, encoded by PP_1283.
- beta 1 4 glycosidic 1 beta D mannuronic 4 L guluronic acid [periplasm] → beta 1 4 glycosidic 1 beta D mannuronic 4 L guluronic acid [extra_organism]. Alginate secretion AlgE dependent, encoded by PP_1284.
- Prealginate KT2440 beta 1 4 linked copolymers of beta D mannuronic acid 5 units ⇌ Prealginate KT2440 beta 1 4 linked copolymers of b L guluronic acid 5 units in the periplasm. Alginate C5 mannuronate epimerase, encoded by PP_1283.
- Prealginate KT2440 beta 1 4 linked copolymers of b L guluronic acid 5 units [periplasm] → Prealginate KT2440 beta 1 4 linked copolymers of b L guluronic acid 5 units [extra_organism]. Alginate secretion AlgE dependent, encoded by PP_1284.
- 4 H2O + Prealginate KT2440 beta 1 4 linked copolymers of beta D mannuronic acid 5 units → 5 D Mannuronate in the periplasm. alginate lyase (EC 4.2.2.3), encoded by PP_1281.
- D Mannuronate [periplasm] → D Mannuronate [extra_organism]. Alginate secretion AlgE dependent, encoded by PP_1284.
- H2O + Prealginate KT2440 beta 1 4 linked copolymers of beta D mannuronic acid 5 units → dimmer of D mannuronate + trimmer of D mannuronate in the periplasm. alginate lyase (EC 4.2.2.3), encoded by PP_1281.
- dimmer of D mannuronate [periplasm] → dimmer of D mannuronate [extra_organism]. Alginate secretion AlgE dependent, encoded by PP_1284.
- trimmer of D mannuronate [periplasm] → trimmer of D mannuronate [extra_organism]. Alginate secretion AlgE dependent, encoded by PP_1284.
- GDP 4 dehydro 6 deoxy D mannose + H + Nicotinamide adenine dinucleotide phosphate reduced → GDP D rhamnose + NADP+ in the cytosol. GDP 4 dehydro 6 deoxy D mannose reductase, encoded by PP_1800.